One subsystem of Phenylobacterium-zucineum (paromita98/RECONSTRUCTION-OF-GENOME-SCALE-METABOLIC-MODEL), a genome-scale metabolic model of Phenylobacterium zucineum: 15 reactions and 9 genes.

- Acetyl-CoA + L-Serine → CoA + O-Acetyl-L-serine in the cytosol. acetyl-CoA:L-serine O-acetyltransferase (EC 2.3.1.30), encoded by NC_011144_1_2518288_2517539.
- O-Acetyl-L-serine + H2S → Acetate + L-Cysteine in the cytosol. O3-acetyl-L-serine:hydrogen-sulfide 2-amino-2-carboxyethyltransferase (EC 2.5.1.47), encoded by NC_011144_1_3800440_3799517.
- O-Acetyl-L-serine + H2S2O3 ⇌ H+ + Acetate + S-sulfocysteine in the cytosol. O3-Acetyl-L-serine acetate-lyase (adding hydrogen sulfide) (EC 2.5.1.47), encoded by NC_011144_1_3800440_3799517.
- O-Acetyl-L-serine + Selenide ⇌ H+ + Acetate + L-Selenocysteine in the cytosol. cysteine synthase (Selenide) (EC 2.5.1.47), encoded by NC_011144_1_3800440_3799517.
- H2O + L-Cysteine → Pyruvate + H+ + NH3 + H2S in the cytosol. L-Cysteine hydrogen-sulfide-lyase (deaminating; pyruvate-forming) (EC 4.4.1.1, 4.2.1.15), encoded by NC_011144_1_1662120_1661029 or NC_011144_1_1838926_1840059 or NC_011144_1_3358402_3359433 or NC_011144_1_67492_68616.
- H2O + L-Cystine ⇌ Pyruvate + NH3 + Thiocysteine in the cytosol. L-Cystine L-Cysteine-lyase (deaminating) (EC 4.4.1.1, 4.2.1.15), encoded by NC_011144_1_1662120_1661029 or NC_011144_1_1838926_1840059 or NC_011144_1_3358402_3359433 or NC_011144_1_67492_68616.
- O-Acetyl-L-serine + Selenide → H+ + Acetate + Selenocysteine in the cytosol. O3-Acetyl-L-serine acetate-lyase (adding hydrogen sulfide) (EC 2.5.1.47), encoded by NC_011144_1_3800440_3799517.
- O-Acetyl-L-serine + H2S2O3 + trdrd → H+ + Acetate + Sulfite + L-Cysteine + trdox in the cytosol. O3-acetyl-L-serine:thiosulfate 2-amino-2-carboxyethyltransferase (reducing, L-cysteine-forming) (EC 2.5.1.49), encoded by NC_011144_1_2050760_2049498 or NC_011144_1_3358276_3359415 or NC_011144_1_3800440_3799517.
- H2O + Cystathionine → Pyruvate + NH3 + Homocysteine in the cytosol. Cystathionine L-homocysteine-lyase (deaminating) (EC 4.4.1.13, 4.4.1.6, 4.4.1.8), encoded by NC_011144_1_1662120_1661029 or NC_011144_1_1838926_1840059.
- Homocysteine + 5-Methyltetrahydropteroyltri-L-glutamate → L-Methionine + Tetrahydropteroyltri-L-glutamate in the cytosol. 5-Methyltetrahydropteroyltri-L-glutamate:L-homocysteine S-methyltransferase (EC 2.1.1.14), no gene assigned.
- 5-Methyltetrahydropteroyltri-L-glutamate + Selenohomocysteine ⇌ Tetrahydropteroyltri-L-glutamate + Selenomethionine in the cytosol. 5-methyltetrahydropteroyltri-L-glutamate:L-selenohomocysteine Se-methyltransferase (EC 2.1.1.13), encoded by NC_011144_1_3040373_3036810.
- H2O + Selenocystathionine → Pyruvate + NH3 + Selenohomocysteine in the cytosol. Selenocystathionine L-homocysteine-lyase (deaminating) (EC 4.4.1.13, 4.4.1.6, 4.4.1.8), encoded by NC_011144_1_1662120_1661029 or NC_011144_1_1838926_1840059.
- H+ + H2O + S-Alkyl-L-cysteine → Pyruvate + NH3 + Alkyl thiol in the cytosol. S-Alkyl-L-cysteine alkylthiol-lyase (deaminating) (EC 4.4.1.13, 4.4.1.6, 4.4.1.8), encoded by NC_011144_1_1662120_1661029 or NC_011144_1_1838926_1840059.
- H+ + H2O + S-Aryl-L-cysteine → Pyruvate + NH3 + RSH in the cytosol. RS-CH2-CH(NH3+)COO- thiol-lyase (deaminating) (EC 4.4.1.13, 4.4.1.6, 4.4.1.8), encoded by NC_011144_1_1662120_1661029 or NC_011144_1_1838926_1840059.
- H2O + (2R)-2-azaniumyl-4-{[(2R)-2-azaniumyl-2-carboxylatoethyl]sulfanyl}butanoate → Pyruvate + NH3 + Homocysteine in the cytosol. L-cystathionine L-homocysteine-lyase (deaminating; pyruvate-forming) (EC 4.4.1.13, 4.4.1.6, 4.4.1.8), encoded by NC_011144_1_1662120_1661029 or NC_011144_1_1838926_1840059.

Genes: NC_011144_1_2518288_2517539, NC_011144_1_1662120_1661029, NC_011144_1_1838926_1840059, NC_011144_1_3358402_3359433, NC_011144_1_67492_68616, NC_011144_1_3800440_3799517, NC_011144_1_2050760_2049498, NC_011144_1_3358276_3359415, NC_011144_1_3040373_3036810

Subsystem: seleno-amino acid biosynthesis (plants)